One subsystem of SRR9206081.asm1 (Gibbons-Lab/2021_microbiome_course_data), a genome-scale metabolic model of an organism or community that the file does not name: 6 reactions and 5 genes.
The model file names no subsystems; reactions are grouped by the subsystem or pathway that their identifiers have in BiGG, VMH, KEGG or MetaCyc, so a group may be only a fragment of its pathway.

1. ABG4t2
   4-aminobenzoate-glutamate [extracellular space] + H+ [extracellular space] → 4-aminobenzoate-glutamate [cytosol] + H+ [cytosol]
   Genes: k141_42_110

2. CAt6
   Calcium [cytosol] + Sodium [extracellular space] ⇌ Calcium [extracellular space] + Sodium [cytosol]
   Genes: k141_32_58

3. GALt2_3
   Beta D-Galactose [extracellular space] + H+ [extracellular space] → Beta D-Galactose [cytosol] + H+ [cytosol]

4. NAt6
   H+ [extracellular space] + Sodium [extracellular space] → H+ [cytosol] + Sodium [cytosol]
   Genes: k141_125_72 or k141_42_44

5. D sorbitol transport in via proton symport
   H+ [extracellular space] + D-Sorbitol [extracellular space] → H+ [cytosol] + D-Sorbitol [cytosol]

6. Major Facilitator(MFS) TCDB:2.A.1.14.6
   Sodium [extracellular space] + Phosphate [extracellular space] → Sodium [cytosol] + Phosphate [cytosol]
   Genes: k141_23_13

Genes: k141_42_110, k141_32_58, k141_125_72, k141_42_44, k141_23_13

Subsystem: Secondary transporters